# Integrated stress response (ISR) signaling pathway - Clostridium sp. OS1-26
KEGG pathway cloo04156
Organism: Clostridium sp. OS1-26 (Prokaryotes > Bacteria > Clostridia > Clostridium)
Projected from a reference pathway through KEGG orthologs, so not all of it need apply to this organism.
Only part of this genome's gene assignments is listed here.
Class: Cellular Processes > Cell growth and death

Genes
groL (RCG18_04820): chaperonin GroEL [K04077; EC 5.6.1.7]
htpG (RCG18_25800): molecular chaperone HtpG [K04079]
